# Streptomycin biosynthesis - Acetobacter pasteurianus IFO 3283-12
KEGG pathway apg00521
Organism: Acetobacter pasteurianus IFO 3283-12 (Prokaryotes > Bacteria > Alphaproteobacteria > Acetobacter)
Genes are placed on KEGG's reference pathway by orthology. The organism may not use every step.
Only part of this genome's gene assignments is listed here.
Class: Metabolism > Biosynthesis of other secondary metabolites

[dTDP-L-Rha biosynthesis, Glc-1P => dTDP-L-Rha (module M00793, complete in this genome)]
1. D-Glucose 1-phosphate => dTDP-glucose. dTTP + D-Glucose 1-phosphate <=> Diphosphate + dTDP-glucose (R02328, EC 2.7.7.24). Catalysed by glucose-1-phosphate thymidylyltransferase: APA12_18070, APA12_25910.
2. dTDP-glucose => dTDP-4-oxo-6-deoxy-D-glucose. dTDP-glucose <=> dTDP-4-oxo-6-deoxy-D-glucose + H2O (R06513, EC 4.2.1.46). Catalysed by dTDP-glucose 4,6-dehydratase: APA12_18080, APA12_25900.
3. dTDP-4-oxo-6-deoxy-D-glucose <=> dTDP-4-dehydro-beta-L-rhamnose (R06514, EC 5.1.3.13). Catalysed by dTDP-4-dehydrorhamnose 3,5-epimerase: APA12_25920.
4. dTDP-4-dehydro-beta-L-rhamnose => dTDP-L-rhamnose. dTDP-L-rhamnose + NADP+ <=> dTDP-4-dehydro-beta-L-rhamnose + NADPH + H+ (R02777, EC 1.1.1.133). Catalysed by dTDP-4-dehydrorhamnose reductase: APA12_25930.

[Further reactions]
  D-Glucose 1-phosphate <=> D-Glucose 6-phosphate (R08639, EC 5.4.2.2). Catalysed by phosphoglucomutase: APA12_15810.
  1D-myo-Inositol 3-phosphate => myo-Inositol. 1D-myo-Inositol 3-phosphate + H2O <=> myo-Inositol + Orthophosphate (R01187, EC 3.1.3.25). Catalysed by myo-inositol-1(or 4)-monophosphatase: APA12_11700, APA12_17820.

[Modules complete in this genome]
  dTDP-L-Rha biosynthesis, Glc-1P => dTDP-L-Rha (M00793)
